A KEGG organism pathway
Organism: Vibrio sp. B1Z05 (Prokaryotes > Bacteria > other Gammaproteobacteria > Vibrio)
The steps and any description are KEGG's general ones. This genome's genes are matched to them by orthology.
Only part of this genome's gene assignments is listed here.

Reaction sequence 1 (genes listed for only part of it)
1. CO2 + D-Ribulose 1,5-bisphosphate => 3-Phospho-D-glycerate. Reaction R00024.
2. 3-Phospho-D-glycerate => 3-Phospho-D-glyceroyl phosphate. Reaction R01512.
3. 3-Phospho-D-glyceroyl phosphate => D-Glyceraldehyde 3-phosphate. D-Glyceraldehyde 3-phosphate + Orthophosphate + NAD+ <=> 3-Phospho-D-glyceroyl phosphate + NADH + H+ (R01061, EC 1.2.1.12). Catalysed by glyceraldehyde 3-phosphate dehydrogenase (phosphorylating): gap (QV280_08025).
4. D-Glyceraldehyde 3-phosphate <=> Glycerone phosphate (R01015, EC 5.3.1.1). Catalysed by triosephosphate isomerase (TIM): tpiA (QV280_11770).
5. D-Glyceraldehyde 3-phosphate + Glycerone phosphate => D-Fructose 1,6-bisphosphate. Reaction R01068.
6. D-Fructose 1,6-bisphosphate => D-Fructose 6-phosphate. D-Fructose 1,6-bisphosphate + H2O <=> D-Fructose 6-phosphate + Orthophosphate (R00762, EC 3.1.3.11). Catalysed by fructose-1,6-bisphosphatase II: glpX (QV280_11755).
7. D-Fructose 6-phosphate + D-Glyceraldehyde 3-phosphate <=> D-Erythrose 4-phosphate + D-Xylulose 5-phosphate (R01067, EC 2.2.1.1). Catalysed by transketolase: tkt (QV280_10800).
8. D-Erythrose 4-phosphate + Glycerone phosphate => Sedoheptulose 1,7-bisphosphate. Reaction R01829.
9. From the product of step 7: D-Erythrose 4-phosphate + D-Fructose 6-phosphate => Sedoheptulose 7-phosphate + D-Glyceraldehyde 3-phosphate. Sedoheptulose 7-phosphate + D-Glyceraldehyde 3-phosphate <=> D-Erythrose 4-phosphate + D-Fructose 6-phosphate (R08575, EC 2.2.1.2). Catalysed by transaldolase: tal (QV280_03665).
10. From the product of step 8: Sedoheptulose 1,7-bisphosphate => Sedoheptulose 7-phosphate. Reaction R01845.
11. Sedoheptulose 7-phosphate + D-Glyceraldehyde 3-phosphate <=> D-Ribose 5-phosphate + D-Xylulose 5-phosphate (R01641, EC 2.2.1.1). Catalysed by transketolase: tkt.
12. D-Ribose 5-phosphate <=> D-Ribulose 5-phosphate (R01056, EC 5.3.1.6). Catalysed by ribose 5-phosphate isomerase A: rpiA (QV280_10745).
13. From the product of step 11: D-Xylulose 5-phosphate => D-Ribulose 5-phosphate. Reaction R01529.
14. D-Ribulose 5-phosphate => D-Ribulose 1,5-bisphosphate. Reaction R01523.

Further reactions
Oxaloacetate => (S)-Malate. (S)-Malate + NAD+ <=> Oxaloacetate + NADH + H+ (R00342, EC 1.1.1.37). Catalysed by malate dehydrogenase: mdh (QV280_01360).
Oxaloacetate => Phosphoenolpyruvate. ATP + Oxaloacetate <=> ADP + Phosphoenolpyruvate + CO2 (R00341, EC 4.1.1.49). Catalysed by phosphoenolpyruvate carboxykinase (ATP): pckA (QV280_00560).

Name of this pathway: Carbon fixation in photosynthetic organisms - Vibrio sp. B1Z05
KEGG pathway viq00710
Class: Metabolism > Energy metabolism
